Propanoate metabolism in Lactiplantibacillus pentosus
Subsystem of Lactobacillus pentosus strain SLC13 (Tjmoutinho/Lactobacillus), a genome-scale metabolic model of Lactiplantibacillus pentosus. It holds 8 reactions and 12 genes.
The model file names no subsystems; reactions are grouped by the subsystem or pathway that their identifiers have in BiGG, VMH, KEGG or MetaCyc, so a group may be only a fragment of its pathway.

1. (S)-2-Methyl-3-oxopropanoyl-CoA:pyruvate carboxyltransferase (rxn00678_c), EC 2.1.3.1
   Pyruvate + D-methylmalonyl-CoA <-> Oxaloacetate + Propionyl-CoA  (cytosol)
   Genes: 1589_._15_._peg_._2658

2. Malonyl-CoA:pyruvate carboxytransferase (rxn00258_c), EC 2.1.3.1
   Pyruvate + Malonyl-CoA <-> Acetyl-CoA + Oxaloacetate  (cytosol)
   Genes: 1589_._15_._peg_._2658

3. propanoyl-CoA:formate C-propanoyltransferase (rxn04794_c), EC 2.3.1.-, 2.3.1.54
   CoA + 2-Oxobutyrate <-> Formate + Propionyl-CoA  (cytosol)
   Genes: 1589_._15_._peg_._2061

4. propanoyl-CoA:phosphate propanoyltransferase (rxn00670_c), EC 2.3.1.-, 2.3.1.222, 2.3.1.8
   Phosphate + Propionyl-CoA <-> CoA + Propionyl phosphate  (cytosol)
   Genes: 1589_._15_._peg_._965

5. ATP:propanoate phosphotransferase (rxn00985_c), EC 2.7.2.1, 2.7.2.15
   ATP + Propionate <-> ADP + Propionyl phosphate  (cytosol)
   Genes: 1589_._15_._peg_._1427 or 1589_._15_._peg_._1525

6. 3-oxopropanoate:NADP+ oxidoreductase (CoA-malonylating) (rxn00532_c), EC 1.2.1.-, 1.2.1.18, 1.2.1.75
   NADP + CoA + 3-Oxopropanoate <-> NADPH + H+ + Malonyl-CoA  (cytosol)
   Genes: 1589_._15_._peg_._2772

7. Propane-1,3-diol:NAD+ 1-oxidoreductase (rxn01710_c), EC 1.1.1.1, 1.1.1.202
   NADH + H+ + Propanal <-> NAD + Optal  (cytosol)
   Genes: 1589_._15_._peg_._2348

8. 2-Hydroxybutyrate:NAD+ oxidoreductase (rxn00741_c), EC 1.1.1.27
   NAD + 2-Hydroxybutyrate <-> NADH + H+ + 2-Oxobutyrate  (cytosol)
   Genes: 1589_._15_._peg_._1230 or 1589_._15_._peg_._1376 or 1589_._15_._peg_._2902 or 1589_._15_._peg_._559 or 1589_._15_._peg_._708